Lipids in an organism or community that the file does not name
Subsystem of SRR9205703.asm1 (Gibbons-Lab/2021_microbiome_course_data), a genome-scale metabolic model of an organism or community that the file does not name. It holds 5 reactions and 6 genes.
The model file names no subsystems; reactions are grouped by the subsystem or pathway that their identifiers have in BiGG, VMH, KEGG or MetaCyc, so a group may be only a fragment of its pathway.

1. Acetyl CoA C acyltransferase  decanoyl CoA (ACACT5r_1), EC 2.3.1.16
   Acetyl-CoA + Decanoyl CoA <-> 3-Oxododecanoyl-CoA + CoA  (cytosol)

2. Acyl CoA dehydrogenase  2 methylbutnoyl CoA (ACOAD20), EC 1.3.99.2
   2 2-Methylbutanoyl-CoA + O2 -> 2 Trans-2-Methylbut-2-enoyl-CoA + 2 H2O  (cytosol)
   Genes: k141_13_154

3. Acyl CoA dehydrogenase  decanoyl CoA (ACOAD4_1), EC 1.3.99.3
   Decanoyl CoA + NAD+ <-> Trans-Dec-2-enoyl-CoA + H+ + NADH  (cytosol)
   Genes: k141_13_154

4. Acyl-CoA dehydrogenase (hexadecanoyl-CoA) (ACOAD7)
   NAD+ + Palmitoyl-CoA (n-C16:0CoA) <-> H+ + Trans-Hexadec-2-enoyl-CoA + NADH  (cytosol)
   Genes: k141_13_154

5. B-ketoacyl synthetase (n-C14:0) (KAS2), EC 2.3.1.41
   Acetyl-CoA + 17 H+ + 6 Malonyl CoA + 12 NADPH -> 6 CO2 + 7 CoA + 5 H2O + 12 NADP+ + Tetradecanoate (n-C14:0)  (cytosol)
   Genes: (k141_14_54 and k141_33_57 and k141_38_108 and k141_42_418) or (k141_14_54 and k141_27_401 and k141_33_57 and k141_38_108 and k141_42_418)